Starch and sucrose metabolism in Gardnerella vaginalis
Subsystem of 2702.525 (emmamglass/bacterialvaginosis_interactions), a genome-scale metabolic model of Gardnerella vaginalis. It holds 13 reactions and 18 genes.
The model file names no subsystems; reactions are grouped by the subsystem or pathway that their identifiers have in BiGG, VMH, KEGG or MetaCyc, so a group may be only a fragment of its pathway.
Identifiers like mbu:Mbur_1556 are KEGG genes, often of other species, which seem to stand in for this genome's matching genes.

- beta-D-Glucose 1-phosphate <-> beta-D-Glucose 6-phosphate in the cytosol. beta-D-Glucose 1-phosphate 1,6-phosphomutase (EC 5.4.2.6), encoded by mbu:Mbur_1556 or gvg:HMPREF0421_21248 or aarg:Aargi30884_05980.
- D-Glucoside + H2O <-> D-Glucose + ROH in the cytosol. D-Glucoside glucohydrolase (EC 3.2.1.21), encoded by now:GBF35_11770 or noa:BKM31_32915.
- Cellopentaose + H2O <-> Cellotetraose + D-Glucose in the cytosol. 1,4-beta-D-Glucan glucohydrolase (EC 3.2.1.74), no gene assigned.
- Cellohexaose + H2O <-> D-Glucose + Cellopentaose in the cytosol. 1,4-beta-D-Glucan glucohydrolase (EC 3.2.1.74), no gene assigned.
- Celloheptaose + H2O <-> Cellohexaose + D-Glucose in the cytosol. 1,4-beta-D-Glucan glucohydrolase (EC 3.2.1.74), no gene assigned.
- CELB + H2O <-> 2 beta-D-Glucose in the cytosol. Cellobiose Glucohydrolase (EC 3.2.1.21), encoded by now:GBF35_11770 or noa:BKM31_32915.
- Brachiose + H2O <-> beta-D-Glucose + ALPHA-D-GLUCOSE in the cytosol. Isomaltose 6-alpha-D-glucanohydrolase (EC 3.2.1.10), encoded by gvh:HMPREF9231_0082.
- H2O + Maltose <-> 2 ALPHA-D-GLUCOSE in the cytosol. maltose glucohydrolase (EC 3.2.1.20), encoded by bfr:BF1397 or gwc:GWCH70_0704 or ane:AN27039_2097.
- H2O + Sucrose <-> FRUCTOSE + ALPHA-D-GLUCOSE in the cytosol. R06088 (EC 3.2.1.20, 3.2.1.26, 3.2.1.48), encoded by bfr:BF1397 or gwc:GWCH70_0704 or ane:AN27039_2097.
- beta-D-Glucose 1-phosphate + ALPHA-D-GLUCOSE -> Phosphate + Maltose in the cytosol. Maltose:phosphate 1-beta-D-glucosyltransferase (EC 2.4.1.8), encoded by cale:FDN13_04460.
- Maltose <-> TRHL in the cytosol. Maltose alpha-D-glucosylmutase (EC 5.4.99.16), encoded by gvh:HMPREF9231_1307.
- ATP + FRUCTOSE <-> ADP + H+ + 6-O-phosphonato-beta-D-fructofuranose in the cytosol. Hexokinase (EC 2.7.1.1, 2.7.1.4), encoded by gvh:HMPREF9231_0350.
- Amylose + Glucose-1-phosphate <-> Starch + Phosphate in the cytosol. 1,4-alpha-D-Glucan:orthophosphate alpha-D-glucosyltransferase (EC 2.4.1.1), encoded by gvg:HMPREF0421_21227 or gvg:HMPREF0421_21288 or thf:MA03_05655 or gvg:HMPREF0421_20237 or gvh:HMPREF9231_0024 or gvh:HMPREF9231_1311.

Genes: mbu:Mbur_1556, gvg:HMPREF0421_21248, aarg:Aargi30884_05980, now:GBF35_11770, noa:BKM31_32915, gvg:HMPREF0421_21227, gvg:HMPREF0421_21288, thf:MA03_05655, gvg:HMPREF0421_20237, gvh:HMPREF9231_0024, gvh:HMPREF9231_1311, gvh:HMPREF9231_0082, gvh:HMPREF9231_1307, bfr:BF1397, gwc:GWCH70_0704, ane:AN27039_2097, gvh:HMPREF9231_0350, cale:FDN13_04460